Lactobacillus paracasei COM0101 (Tjmoutinho/Lactobacillus): Streptomycin biosynthesis
Organism: Lacticaseibacillus paracasei COM0101
7 reactions and 10 genes.
The model file names no subsystems; reactions are grouped by the subsystem or pathway that their identifiers have in BiGG, VMH, KEGG or MetaCyc, so a group may be only a fragment of its pathway.

- dTDPglucose => H2O + dTDP-4-oxo-6-deoxy-D-glucose in the cytosol. dTDPglucose 4,6-hydro-lyase (EC 4.2.1.46), encoded by 1226299_._3_._peg_._2198 or 1226299_._3_._peg_._2409 or 1226299_._3_._peg_._291.
- dTDP-4-oxo-6-deoxy-D-glucose <=> dTDP-4-oxo-L-rhamnose in the cytosol. dTDP-4-dehydro-6-deoxy-D-glucose 3,5-epimerase (EC 5.1.3.13), encoded by 1226299_._3_._peg_._2846.
- NADP + dTDP-rhamnose <=> NADPH + H+ + dTDP-4-oxo-L-rhamnose in the cytosol. dTDP-6-deoxy-L-mannose:NADP+ 4-oxidoreductase (EC 1.1.1.133), encoded by (1226299_._3_._peg_._2197 or 1226299_._3_._peg_._2410) or (1226299_._3_._peg_._2197 or 1226299_._3_._peg_._2410).
- H2O + Inositol 3-phosphate => Phosphate + L-Inositol in the cytosol. 1D-myo-Inositol 3-phosphate phosphohydrolase (EC 3.1.3.25), encoded by 1226299_._3_._peg_._2232.
- NAD + L-Inositol <=> NADH + H+ + 2-Inosose in the cytosol. myo-Inositol:NAD+ 2-oxidoreductase (EC 1.1.1.18), encoded by 1226299_._3_._peg_._531.
- ATP + Streptomycin <=> ADP + Streptomycin 6-phosphate in the cytosol. ATP:streptomycin 6-phosphotransferase (EC 2.7.1.72), encoded by 1226299_._3_._peg_._2566.
- ATP + D-Glucose <=> ADP + H+ + D-glucose-6-phosphate in the cytosol. ATP:D-glucose 6-phosphotransferase (EC 2.7.1.1, 2.7.1.2), encoded by 1226299_._3_._peg_._72.